Valine, leucine and isoleucine biosynthesis in Listeria monocytogenes 07PF0776
Subsystem of 1126011.4 (emmamglass/PATHGENN), a genome-scale metabolic model of Listeria monocytogenes 07PF0776. It holds 17 reactions and 11 genes.
The model file names no subsystems; reactions are grouped by the subsystem or pathway that their identifiers have in BiGG, VMH, KEGG or MetaCyc, so a group may be only a fragment of its pathway.
Gene identifiers with a prefix, such as lmf:LMOf2365_2006, appear to be sequence matches in KEGG and can belong to other species.

1. Dihydroxy-Acid Dehydratase (rxn27818_c), EC 4.2.1.9
   2,3-Dihydroxy-3-methylvalerate → 3MOP + H2O  (cytosol)
   Genes: lmf:LMOf2365_2006

2. Valine--Pyruvate Aminotransferase (rxn29946_c), EC 2.6.1.66
   L-Valine + Pyruvate ⇌ L-Alanine + 3-Methyl-2-oxobutanoate  (cytosol)
   Genes: lrn:CMV25_06685

3. 2-Isopropylmalate Synthase (rxn30151_c), EC 2.3.3.13, 4.1.3.12
   H2O + Acetyl-CoA + 3-Methyl-2-oxobutanoate → CoA + H+ + 2-Isopropylmalate  (cytosol)
   Genes: cdy:F3K33_10860 or lmf:LMOf2365_2010

4. Isopropylmalate Isomerase (rxn27543_c), EC 4.2.1.33
   2-Isopropylmalate ⇌ H2O + 2-Isopropylmaleate  (cytosol)
   Genes: lmf:LMOf2365_2013 or lmf:LMOf2365_2012

5. Isopropylmalate Isomerase (rxn33015_c), EC 4.2.1.33
   3-Isopropylmalate ⇌ 2-Isopropylmaleate + H2O  (cytosol)
   Genes: lmf:LMOf2365_2013 or lmf:LMOf2365_2012

6. (R)-2-Methylmalate Hydro-Lyase (rxn32196_c), EC 4.2.1.35
   D-Citramalate ⇌ H2O + Citraconate  (cytosol)
   Genes: lmf:LMOf2365_2013 or lmf:LMOf2365_2012

7. 2-methylmaleate hydratase (rxn33387_c)
   Citraconate + H2O ⇌ D-erythro-3-Methylmalate  (cytosol)
   Genes: lmf:LMOf2365_2013 or lmf:LMOf2365_2012

8. (2R,3S)-3-methylmalate:NAD+ oxidoreductase (rxn32091_c), EC 1.1.1.85
   NAD + D-erythro-3-Methylmalate → NADH + CO2 + 2-Oxobutyrate  (cytosol)
   Genes: lmc:Lm4b_02000

9. Acetolactate Synthase (rxn27667_c), EC 2.2.1.6
   Pyruvate + H+ + 2-Oxobutyrate ⇌ CO2 + 2-Aceto-2-hydroxybutanoate  (cytosol)
   Genes: lmf:LMOf2365_2030 or lmo:lmo1985 or lmc:Lm4b_01996

10. (S)-2-Aceto-2-hydroxybutanoate:NADP+ oxidoreductase (isomerizing) (rxn32798_c), EC 1.1.1.86, 5.4.99.3
   2-Aceto-2-hydroxybutanoate ⇌ (R)-3-Hydroxy-3-methyl-2-oxopentanoate  (cytosol)
   Genes: lmp:MUO_10150

11. (R)-2,3-Dihydroxy-3-methylpentanoate:NADP+ oxidoreductase (rxn31982_c), EC 1.1.1.86
   NADP + 2,3-Dihydroxy-3-methylvalerate ⇌ NADPH + H+ + (R)-3-Hydroxy-3-methyl-2-oxopentanoate  (cytosol)
   Genes: lmp:MUO_10150

12. (S)-2-acetolactate pyruvate-lyase (carboxylating) (rxn30334_c), EC 2.2.1.6, 4.1.3.18
   2 Pyruvate + H+ → CO2 + (2S)-2-hydroxy-2-methyl-3-oxobutanoate  (cytosol)
   Genes: lmf:LMOf2365_2030 or lmo:lmo1985 or lmc:Lm4b_01996

13. (R)-2,3-Dihydroxy-3-methylbutanoate:NADP+ oxidoreductase (isomerizing) (rxn35351_c), EC 1.1.1.86
   NADPH + H+ + (2S)-2-hydroxy-2-methyl-3-oxobutanoate ⇌ NADP + (2R)-2,3-dihydroxy-3-methylbutanoate  (cytosol)
   Genes: lmp:MUO_10150

14. (R)-2,3-Dihydroxy-3-methylbutanoate hydro-lyase (rxn35527_c), EC 4.2.1.9
   (2R)-2,3-dihydroxy-3-methylbutanoate → 3-Methyl-2-oxobutanoate + H2O  (cytosol)
   Genes: lmf:LMOf2365_2006

15. (S)-2-Acetolactate methylmutase (rxn32500_c), EC 1.1.1.86, 5.4.99.3
   (2S)-2-hydroxy-2-methyl-3-oxobutanoate ⇌ 2-Oxo-3-hydroxyisovalerate  (cytosol)
   Genes: lmp:MUO_10150

16. (R)-2,3-Dihydroxy-3-methylbutanoate:NADP+ oxidoreductase (rxn31783_c), EC 1.1.1.86
   NADP + 2,3-Dihydroxy-isovalerate ⇌ NADPH + H+ + 2-Oxo-3-hydroxyisovalerate  (cytosol)
   Genes: lmp:MUO_10150

17. (2R,3S)-3-isopropylmalate:NAD+ oxidoreductase (rxn37956_c), EC 1.1.1.85
   NAD + 3-Isopropylmalate ⇌ 2-isopropyl-3-oxosuccinate + NADH + H+  (cytosol)
   Genes: lmc:Lm4b_02000